One subsystem of 12842 (SBRG/Pseudomonas_putida_GEMs), a genome-scale metabolic model of an organism or community that the file does not name: 157 reactions and 24 genes.
The model file names no subsystems; reactions are grouped by the subsystem or pathway that their identifiers have in BiGG, VMH, KEGG or MetaCyc, so a group may be only a fragment of its pathway.

reaction | equation | compartment | EC | gene rule | PMID
meso 2 6 Diaminoheptanedioate transport via diffusion extracellular to periplasm | Meso-2,6-Diaminoheptanedioate [extracellular space] <-> Meso-2,6-Diaminoheptanedioate [compartment p] | several | - | - | -
4 aminobutyrate transport via diffusion extracellular to periplasm | 4-Aminobutanoate [extracellular space] <-> 4-Aminobutanoate [compartment p] | several | - | - | -
acetoacetate transport via diffusion extracellular to periplasm | Acetoacetate [extracellular space] <-> Acetoacetate [compartment p] | several | - | - | -
acetaldehyde transport via diffusion extracellular to periplasm | Acetaldehyde [extracellular space] <-> Acetaldehyde [compartment p] | several | - | - | -
cis aconitate transport external | Cis-Aconitate [extracellular space] <-> Cis-Aconitate [compartment p] | several | - | PP_1419 | -
O Acetyl L serine transport via diffusion extracellular to periplasm | O-Acetyl-L-serine [extracellular space] <-> O-Acetyl-L-serine [compartment p] | several | - | - | -
Acetate transport via diffusion extracellular to periplasm | Acetate [extracellular space] <-> Acetate [compartment p] | several | - | - | -
adenine transport via diffusion extracellular to periplasm | Adenine [extracellular space] <-> Adenine [compartment p] | several | - | - | -
agmatine transport via diffusion extracellular to periplasm | Agmatine [extracellular space] <-> Agmatine [compartment p] | several | - | - | -
alpha ketoglutarate transport via diffusion extracellular to periplasm | 2-Oxoglutarate [extracellular space] <-> 2-Oxoglutarate [compartment p] | several | - | - | -
D alanyl D alanine DalaDala transport via diffusion extracellular to periplasm | D-Alanyl-D-alanine [extracellular space] <-> D-Alanyl-D-alanine [compartment p] | several | - | PP_0883 | -
L alanine transport via diffusion extracellular to periplasm | L-Alanine [extracellular space] <-> L-Alanine [compartment p] | several | - | - | -
allantoin transport via diffusion extracellular to periplasm | Allantoin [extracellular space] <-> Allantoin [compartment p] | several | - | - | -
L arginine transport via diffusion extracellular to periplasm | L-Arginine [extracellular space] <-> L-Arginine [compartment p] | several | - | PP_1206 | -
L asparagine transport via diffusion extracellular to periplasm | L-Asparagine [extracellular space] <-> L-Asparagine [compartment p] | several | - | - | -
arsenite transport via diffusion extracellular to periplasm | Arsenite [extracellular space] <-> Arsenite [compartment p] | several | - | - | -
L aspartate transport via diffusion extracellular to periplasm | L-Aspartate [extracellular space] <-> L-Aspartate [compartment p] | several | - | - | -
beta alanine transport via diffusion extracellular to periplasm | Beta-Alanine [extracellular space] <-> Beta-Alanine [compartment p] | several | - | - | -
Biotin transport via diffusion extracellular to periplasm | Biotin [extracellular space] <-> Biotin [compartment p] | several | - | - | -
butanesulfonate transport via diffusion extracellular to periplasm | Butanesulfonate [extracellular space] <-> Butanesulfonate [compartment p] | several | - | PP_0234 | -
calcium Ca2 transport via diffusion extracellular to periplasm | Calcium [extracellular space] <-> Calcium [compartment p] | several | 3.6.3.8 | - | -
cadmium Cd2 transport via diffusion extracellular to periplasm | Cadmium [extracellular space] <-> Cadmium [compartment p] | several | - | - | -
L Cysteinylglycine transport via diffusion extracellular to periplasm | Cys Gly [extracellular space] <-> Cys Gly [compartment p] | several | - | PP_0883 | -
choline transport via diffusion extracellular to periplasm | Choline [extracellular space] <-> Choline [compartment p] | several | - | - | -
citrate transport via diffusion extracellular to periplasm | Citrate [extracellular space] <-> Citrate [compartment p] | several | - | PP_1419 | -
chloride Cl 1 transport via diffusion extracellular to periplasm | Chloride [extracellular space] <-> Chloride [compartment p] | several | - | - | -
Chloramphenicol transport via diffusion extracellular to periplasm | Chloramphenicol [extracellular space] <-> Chloramphenicol [compartment p] | several | - | - | -
CO2 transport via diffusion extracellular to periplasm | CO2 [extracellular space] <-> CO2 [compartment p] | several | - | PP_s0001 | -
cobalt Co2 transport via diffusion extracellular to periplasm | Co2+ [extracellular space] <-> Co2+ [compartment p] | several | - | - | -
L carnitine transport via diffusion extracellular to periplasm | L-Carnitine [extracellular space] <-> L-Carnitine [compartment p] | several | - | - | -
cytosine transport via diffusion extracellular to periplasm | Cytosine [extracellular space] <-> Cytosine [compartment p] | several | - | - | -
copper Cu2 transport via diffusion extracellular to periplasm | Copper [extracellular space] <-> Copper [compartment p] | several | - | - | -
copper Cu1 transport via diffusion extracellular to periplasm | Cu+ [extracellular space] <-> Cu+ [compartment p] | several | - | - | -
Cyanide transport via diffusion extracellular to periplasm | Hydrogen cyanide [extracellular space] <-> Hydrogen cyanide [compartment p] | several | - | - | -
D cysteine transport via diffusion extracellular to periplasm | D-Cysteine [extracellular space] <-> D-Cysteine [compartment p] | several | - | - | -
L cysteine transport via diffusion extracellular to periplasm | L-Cysteine [extracellular space] <-> L-Cysteine [compartment p] | several | - | - | -
D Alanine transport via diffusion extracellular to periplasm | D-Alanine [extracellular space] <-> D-Alanine [compartment p] | several | - | - | -
1 5 Diaminopentane transport via diffusion extracellular to periplasm | 1,5-Diaminopentane [extracellular space] <-> 1,5-Diaminopentane [compartment p] | several | - | - | -
Decanoate transport via diffusion extracellular to periplasm | Decanoate (n-C10:0) [extracellular space] -> Decanoate (n-C10:0) [compartment p] | several | - | PP_1689 | -
dopamine transport via diffusion extracellular to periplasm | Dopamine [extracellular space] <-> Dopamine [compartment p] | several | - | - | -
D serine transport via diffusion extracellular to periplasm | D-Serine [extracellular space] <-> D-Serine [compartment p] | several | - | - | -
D lactate transport via diffusion extracellular to periplasm | D-Lactate [extracellular space] <-> D-Lactate [compartment p] | several | - | - | -
ethanolamine transport via diffusion extracellular | Ethanolamine [extracellular space] <-> Ethanolamine [compartment p] | several | - | - | -
ethanesulfonate transport via diffusion extracellular to periplasm | Ethanesulfonate [extracellular space] <-> Ethanesulfonate [compartment p] | several | - | PP_0234 | -
ethanol transport via diffusion extracellular to periplasm | Ethanol [extracellular space] <-> Ethanol [compartment p] | several | - | - | -
formaldehyde transport via diffusion extracellular to periplasm | Formaldehyde [extracellular space] <-> Formaldehyde [compartment p] | several | - | - | -
iron II transport via diffusion extracellular to periplasm | Fe2+ [extracellular space] <-> Fe2+ [compartment p] | several | - | - | -
formate transport via diffusion extracellular to periplasm | Formate [extracellular space] <-> Formate [compartment p] | several | - | - | -
D fructose transport via diffusion extracellular to periplasm | D-Fructose [extracellular space] <-> D-Fructose [compartment p] | several | - | PP_1019 or PP_1445 or PP_3570 | -
Fumarate transport via diffusion extracellular to periplasm | Fumarate [extracellular space] <-> Fumarate [compartment p] | several | - | - | -
D galactarte transport via diffusion extracellular to periplasm | D-Galactarate [extracellular space] <-> D-Galactarate [compartment p] | several | - | - | -
D galacturonate transport via diffusion extracellular to periplasm | D-Galacturonate [extracellular space] <-> D-Galacturonate [compartment p] | several | - | PP_1173 | -
D gluconate transport via diffusion extracellular to periplasm | D-Gluconate [extracellular space] <-> D-Gluconate [compartment p] | several | - | PP_1173 | -
D glucarate transport via diffusion extracellular to periplasm | D-Glucarate [extracellular space] <-> D-Glucarate [compartment p] | several | - | - | -
D glucuronat transport via diffusion extracellular to periplasm | D-Glucuronate [extracellular space] <-> D-Glucuronate [compartment p] | several | - | PP_1173 | -
glucose transport via diffusion extracellular to periplasm | D-Glucose [extracellular space] <-> D-Glucose [compartment p] | several | - | PP_1019 or PP_1445 or PP_3570 | -
L glutamine transport via diffusion extracellular to periplasm | L-Glutamine [extracellular space] <-> L-Glutamine [compartment p] | several | - | PP_0883 | -
L glutamate transport via diffusion extracellular to periplasm | L-Glutamate [extracellular space] <-> L-Glutamate [compartment p] | several | - | PP_0883 | -
Glyceraldehyde transport via diffusion extracellular to periplasm | D-Glyceraldehyde [extracellular space] <-> D-Glyceraldehyde [compartment p] | several | - | - | -
Glycine betaine transport via diffusion extracellular to periplasm | Glycine betaine [extracellular space] <-> Glycine betaine [compartment p] | several | - | - | -
D glycerate transport via diffusion extracellular to periplasm | (R)-Glycerate [extracellular space] <-> (R)-Glycerate [compartment p] | several | - | - | -
glycolate transport via diffusion extracellular to periplasm | Glycolate [extracellular space] -> Glycolate [compartment p] | several | - | - | - Closed in the default model.
glycerol transport via diffusion extracellular to periplasm | Glycerol [extracellular space] <-> Glycerol [compartment p] | several | - | PP_1019 or PP_1445 | -
Glycine transport via diffusion extracellular to periplasm | Glycine [extracellular space] <-> Glycine [compartment p] | several | - | PP_0883 | -
hydrogen peroxide transport via diffusion external | Hydrogen peroxide [extracellular space] <-> Hydrogen peroxide [compartment p] | several | - | PP_s0001 | -
H2O transport via diffusion extracellular to periplasm | H2O [extracellular space] <-> H2O [compartment p] | several | - | PP_s0001 | -
h2s transport via diffusion extracellular to periplasm | Hydrogen sulfide [extracellular space] <-> Hydrogen sulfide [compartment p] | several | - | - | -
mercury Hg2 transport via diffusion extracellular to periplasm | Mercury charged 2 [extracellular space] <-> Mercury charged 2 [compartment p] | several | - | - | -
L histidine transport via diffusion extracellular to periplasm | L-Histidine [extracellular space] <-> L-Histidine [compartment p] | several | - | PP_0799 | -
L homoserine transport via diffusion extracellular to periplasm | L-Homoserine [extracellular space] -> L-Homoserine [compartment p] | several | - | - | - Closed in the default model.
Hexanoate transport via diffusion extracellular to periplasm | Hexanoate (n-C6:0) [extracellular space] -> Hexanoate (n-C6:0) [compartment p] | several | - | PP_1689 | -
Hypoxanthine transport via diffusion extracellular to periplasm | Hypoxanthine [extracellular space] <-> Hypoxanthine [compartment p] | several | - | - | -
proton transport via diffusion extracellular to periplasm | H+ [extracellular space] <-> H+ [compartment p] | several | - | - | -
isocitrate transport external | Isocitrate [extracellular space] <-> Isocitrate [compartment p] | several | - | PP_1419 | -
L isoleucine transport via diffusion extracellular to periplasm | L-Isoleucine [extracellular space] <-> L-Isoleucine [compartment p] | several | - | - | -
Indole transport via diffusion extracellular to periplasm | Indole [extracellular space] <-> Indole [compartment p] | several | - | - | -
isethionate transport via diffusion extracellular to periplasm | Isethionic acid [extracellular space] <-> Isethionic acid [compartment p] | several | - | PP_0234 | -
potassium transport via diffusion extracellular to periplasm | Potassium [extracellular space] <-> Potassium [compartment p] | several | - | - | -
L alanyl L glutamate transport via diffusion extracellular to periplasm | L-alanine-L-glutamate [extracellular space] <-> L-alanine-L-glutamate [compartment p] | several | - | PP_0883 | -
L leucine transport via diffusion extracellular to periplasm | L-Leucine [extracellular space] <-> L-Leucine [compartment p] | several | - | - | -
L lysine transport via diffusion extracellular to periplasm | L-Lysine [extracellular space] <-> L-Lysine [compartment p] | several | - | PP_1206 | -
L lactate transport via diffusion extracellular to periplasm | L-Lactate [extracellular space] <-> L-Lactate [compartment p] | several | - | - | -
D Malate transport via diffusion extracellular to periplasm | D-Malate [extracellular space] <-> D-Malate [compartment p] | several | - | - | -
Malate transport via diffusion extracellular to periplasm | L-Malate [extracellular space] <-> L-Malate [compartment p] | several | - | - | -
D mannose transport via diffusion extracellular to periplasm | D-Mannose [extracellular space] <-> D-Mannose [compartment p] | several | - | - | -
Methanol transport via diffusion extracellular to periplasm | Methanol [extracellular space] <-> Methanol [compartment p] | several | - | PP_s0001 | -
L methionine transport via diffusion extracellular to periplasm | L-Methionine [extracellular space] <-> L-Methionine [compartment p] | several | - | - | -
magnesium Mg2 transport via diffusion extracellular to periplasm | Magnesium [extracellular space] <-> Magnesium [compartment p] | several | - | - | -
S methyl L methionine transport via diffusion extracellular to periplasm | S-Methyl-L-methionine [extracellular space] <-> S-Methyl-L-methionine [compartment p] | several | - | - | -
Manganese Mn2 transport via diffusion extracellular to periplasm | Manganese [extracellular space] <-> Manganese [compartment p] | several | - | - | -
molybdate transport via diffusion extracellular to periplasm | Molybdate [extracellular space] <-> Molybdate [compartment p] | several | - | - | -
methanesulfonate transport via diffusion extracellular to periplasm | Methanesulfonate [extracellular space] <-> Methanesulfonate [compartment p] | several | - | PP_0234 | -
sodium transport via diffusion extracellular to periplasm | Sodium [extracellular space] <-> Sodium [compartment p] | several | - | - | -
ammonia transport via diffusion extracellular to periplasm | Ammonium [extracellular space] <-> Ammonium [compartment p] | several | - | - | -
nickel transport via diffusion extracellular to periplasm | Nickel [extracellular space] <-> Nickel [compartment p] | several | - | - | -
nitrite transport via diffusion extracellular to periplasm | Nitrite [extracellular space] <-> Nitrite [compartment p] | several | - | - | -
nitrate transport via diffusion extracellular to periplasm | Nitrate [extracellular space] <-> Nitrate [compartment p] | several | - | - | -
nitric oxide transport via diffusion extracellular to periplasm | Nitric oxide [extracellular space] <-> Nitric oxide [compartment p] | several | - | - | -
oxygen transport via diffusion extracellular to periplasm | O2 [extracellular space] <-> O2 [compartment p] | several | - | PP_s0001 | -
oxaloacetate transport extracellular | Oxaloacetate [extracellular space] <-> Oxaloacetate [compartment p] | several | 5.3.2.2 | - | -
Octanoate transport via diffusion extracellular to periplasm | Octanoate (n-C8:0) [extracellular space] -> Octanoate (n-C8:0) [compartment p] | several | - | PP_1689 | -
ornithine transport via diffusion extracellular to periplasm | Ornithine [extracellular space] <-> Ornithine [compartment p] | several | - | - | -
Orotate transport via diffusion extracellular to periplasm | Orotate [extracellular space] <-> Orotate [compartment p] | several | - | - | -
phenethylacetaldehyde transport via diffusion extracellular to periplasm | Phenylacetaldehyde [extracellular space] <-> Phenylacetaldehyde [compartment p] | several | - | - | -
phenethylamine transport via diffusion extracellular to periplasm | Phenethylamine [extracellular space] <-> Phenethylamine [compartment p] | several | - | - | -
L phenylalanine transport via diffusion extracellular to periplasm | L-Phenylalanine [extracellular space] <-> L-Phenylalanine [compartment p] | several | - | - | -
phosphate transport via diffusion extracellular to periplasm | Phosphate [extracellular space] <-> Phosphate [compartment p] | several | - | PP_0037 | -
Pantothenate transport via diffusion extracellular to periplasm | (R)-Pantothenate [extracellular space] <-> (R)-Pantothenate [compartment p] | several | - | - | -
propionate transport via diffusion | Propionate (n-C3:0) [extracellular space] <-> Propionate (n-C3:0) [compartment p] | several | - | - | -
L Prolinylglycine transport via diffusion extracellular to periplasm | L-Prolinylglycine [extracellular space] <-> L-Prolinylglycine [compartment p] | several | - | PP_0883 | -
L proline transport via diffusion extracellular to periplasm | L-Proline [extracellular space] <-> L-Proline [compartment p] | several | - | PP_5250 | -
putrescine transport via diffusion extracellular to periplasm | Putrescine [extracellular space] <-> Putrescine [compartment p] | several | - | - | -
pyridoxamine transport via diffusion extracellular | Pyridoxamine [extracellular space] <-> Pyridoxamine [compartment p] | several | - | - | -
pyruvate transport via diffusion extracellular to periplasm | Pyruvate [extracellular space] <-> Pyruvate [compartment p] | several | - | - | -
ribose transport via diffusion extracellular to periplasm | D-Ribose [extracellular space] <-> D-Ribose [compartment p] | several | - | - | -
selenate transport via diffusion extracellular to periplasm | Selenate [extracellular space] <-> Selenate [compartment p] | several | - | - | -
L serine transport via diffusion extracellular to periplasm | L-Serine [extracellular space] <-> L-Serine [compartment p] | several | - | - | -
shikimate transport via diffusion extracellular to periplasm | Shikimate [extracellular space] <-> Shikimate [compartment p] | several | - | - | -
SO2 transport via diffusion extracellular to periplasm | Sulfur dioxide [extracellular space] <-> Sulfur dioxide [compartment p] | several | - | - | -
sulfite transport via diffusion extracellular to periplasm | Sulfite [extracellular space] <-> Sulfite [compartment p] | several | - | - | -
sulfate transport via diffusion extracellular to periplasm | Sulfate [extracellular space] <-> Sulfate [compartment p] | several | - | - | -
spermidine transport via diffusion extracellular to periplasm | Spermidine [extracellular space] <-> Spermidine [compartment p] | several | - | - | -
succinate transport via diffusion extracellular to periplasm | Succinate [extracellular space] <-> Succinate [compartment p] | several | - | - | -
sulfoaceate transport via diffusion extracellular to periplasm | Sulfoacetate [extracellular space] <-> Sulfoacetate [compartment p] | several | - | PP_0234 | -
taurine transport via diffusion extracellular to periplasm | Taurine [extracellular space] <-> Taurine [compartment p] | several | - | PP_0234 | -
Thiocyanate transport via diffusion extracellular to periplasm | Thiocyanate [extracellular space] <-> Thiocyanate [compartment p] | several | - | - | -
L threonine transport via diffusion extracellular to periplasm | L-Threonine [extracellular space] <-> L-Threonine [compartment p] | several | - | - | -
thymine transport via diffusion extracellular to periplasm | Thymine [extracellular space] <-> Thymine [compartment p] | several | - | - | -
L tryptophan transport via diffusion extracellular to periplasm | L-Tryptophan [extracellular space] <-> L-Tryptophan [compartment p] | several | - | - | -
thiosulfate transport via diffusion extracellular to periplasm | Thiosulfate [extracellular space] <-> Thiosulfate [compartment p] | several | - | - | -
Tetracycline transport via diffusion extracellular to periplasm | Tetracycline [extracellular space] <-> Tetracycline [compartment p] | several | - | - | -
tungstate transport via diffusion extracellular to periplasm | Tungstate [extracellular space] <-> Tungstate [compartment p] | several | - | - | -
L tyrosine transport via diffusion extracellular to periplasm | L-Tyrosine [extracellular space] <-> L-Tyrosine [compartment p] | several | - | PP_3630 | -
uracil transport via diffusion extracellular to periplasm | Uracil [extracellular space] <-> Uracil [compartment p] | several | - | - | -
Urea transport via diffusion extracellular to periplasm | Urea [extracellular space] <-> Urea [compartment p] | several | - | - | -
L valine transport via diffusion extracellular to periplasm | L-Valine [extracellular space] <-> L-Valine [compartment p] | several | - | - | -
xanthine transport via diffusion extracellular to periplasm | Xanthine [extracellular space] <-> Xanthine [compartment p] | several | - | - | -
zinc Zn2 transport via diffusion extracellular to periplasm | Zinc [extracellular space] <-> Zinc [compartment p] | several | - | - | -
D Tagatose transport via diffusion extracellular to periplasm | D-Tagatose [extracellular space] -> D-Tagatose [compartment p] | several | - | PhoE or OmpF or OmpN or OmpC | - Closed in the default model.
(R)-Propane-1,2-diol transport via diffusion (extracellular to periplasm) | (R)-Propane-1,2-diol [extracellular space] <-> (R)-Propane-1,2-diol [compartment p] | several | - | phoE or ompF or ompN or ompC | -
N-Acetyl-D-glucosamine transport via diffusion (extracellular to periplasm) | N-Acetyl-D-glucosamine [extracellular space] -> N-Acetyl-D-glucosamine [compartment p] | several | - | phoE or ompF or ompN or ompC | - Closed in the default model.
N-acetyl-D-mannosamine transport via diffusion (extracellular to periplasm) | N-Acetyl-D-mannosamine [extracellular space] -> N-Acetyl-D-mannosamine [compartment p] | several | - | ompC or phoE or ompF or ompN | - Closed in the default model.
Allose transport via diffusion (extracellular to periplasm) | D-Allose [extracellular space] <-> D-Allose [compartment p] | several | - | ompF or phoE or ompN or ompC | -
Butyrate transport via diffusion (extracellular to periplasm) | Butyrate (n-C4:0) [extracellular space] <-> Butyrate (n-C4:0) [compartment p] | several | - | phoE or ompF or ompN or ompC | -
Dihydroxyacetone transport via diffusion (extracellular to periplasm) | Dihydroxyacetone [extracellular space] <-> Dihydroxyacetone [compartment p] | several | - | phoE or ompF or ompN or ompC | -
L-fucose transport via diffusion (extracellular to periplasm) | L-Fucose [extracellular space] -> L-Fucose [compartment p] | several | - | phoE or ompF or ompN or ompC | - Closed in the default model.
D-galactose transport via diffusion (extracellular to periplasm) | D-Galactose [extracellular space] <-> D-Galactose [compartment p] | several | - | phoE or ompF or ompN or ompC | -
Galactitol transport via diffusion (extracellular to periplasm) | Galactitol [extracellular space] -> Galactitol [compartment p] | several | - | phoE or ompF or ompN or ompC | - Closed in the default model.
D-glucosamine transport via diffusion (extracellular to periplasm) | D-Glucosamine [extracellular space] <-> D-Glucosamine [compartment p] | several | - | phoE or ompF or ompN or ompC | -
Glycerol-3-phosphate transport via diffusion (extracellular to periplasm) | Glycerol 3-phosphate [extracellular space] -> Glycerol 3-phosphate [compartment p] | several | - | phoE or ompF or ompN or ompC | - Closed in the default model.
L-Lyxose transport via diffusion (extracellular to periplasm) | L-Lyxose [extracellular space] <-> L-Lyxose [compartment p] | several | - | phoE or ompF or ompN or ompC | -
Mannitol transport via diffusion (extracellular to periplasm) | D-Mannitol [extracellular space] -> D-Mannitol [compartment p] | several | - | ompN or ompC or phoE or ompF | - Closed in the default model.
D-sorbitol transport via diffusion (extracellular to periplasm) | D-Sorbitol [extracellular space] -> D-Sorbitol [compartment p] | several | - | phoE or ompF or ompN or ompC | - Closed in the default model.
Tartrate transport via diffusion (extracellular to periplasm) | L-tartrate [extracellular space] <-> L-tartrate [compartment p] | several | - | phoE or ompF or ompN or ompC | -
Tyramine transport via diffusion (extracellular to periplasm) | Tyramine [extracellular space] <-> Tyramine [compartment p] | several | - | phoE or ompF or ompN or ompC | -
4-hydroxyphenylacetaldehyde transport via diffusion (extracellular to periplasm) | 4-Hydroxyphenylacetaldehyde [extracellular space] <-> 4-Hydroxyphenylacetaldehyde [compartment p] | several | - | phoE or ompF or ompN or ompC | -
L-arabinose transport via diffusion (extracellular to periplasm) | L-Arabinose [extracellular space] -> L-Arabinose [compartment p] | several | - | a12842_02741 and a12842_02742 | -

Genes: PP_1419, PP_0883, PP_1206, PP_0234, PP_s0001, PP_1689, PP_1019, PP_1445, PP_3570, PP_1173, PP_0799, PP_0037, PP_5250, PP_3630, PhoE, OmpF, OmpN, OmpC, phoE, ompF, ompN, ompC, a12842_02741, a12842_02742

Subsystem: Transport, Outer Membrane Porin